One subsystem of Path2Models BMID000000141931, a genome-scale metabolic model of Gallionella capsiferriformans (strain ES-2): 11 reactions and 23 genes.
The model assigns no subsystems; reactions are grouped by the KEGG pathway of their KEGG reaction, so a group may be only a fragment of its pathway. Arrows are two-way because the pipeline did not curate directions.

- H(+) + crotonoyl-CoA(4-) + FADH2 <=> H(+) + butanoyl-CoA + FAD in the intracellular. Butanoyl-CoA:oxygen 2-oxidoreductase (EC 1.3.3.6, 1.3.8.1, 1.3.8.7, 1.3.99.-, 1.3.99.2, 1.3.99.3), encoded by Galf_1865.
- H(+) + NADH(2-) + crotonoyl-CoA(4-) <=> butanoyl-CoA + NAD(+) in the intracellular. Butanoyl-CoA:(acceptor) 2,3-oxidoreductase (EC 1.3.1.44, 1.3.8.1, 1.3.99.2), encoded by Galf_1865.
- H(+) + butanoyl-CoA + NADPH <=> butanal + CoA + NADP(+) in the intracellular. butanal:NADP+ oxidoreductase (CoA-acylating) (EC 1.2.1.10, 1.2.1.57), no gene assigned.
- H(+) + butanal + NADPH <=> butan-1-ol + NADP(+) in the intracellular. R03545 (EC 1.1.1.-), no gene assigned.
- H(+) + acetoacetyl-CoA(4-) + NADPH <=> (S)-3-hydroxybutanoyl-CoA(4-) + NADP(+) in the intracellular. (S)-3-Hydroxybutanoyl-CoA:NADP+ oxidoreductase (EC 1.1.1.157, 1.1.1.35), encoded by Galf_1860.
- H(+) + NADH(2-) + acetoacetyl-CoA(4-) <=> (S)-3-hydroxybutanoyl-CoA(4-) + NAD(+) in the intracellular. (S)-3-Hydroxybutanoyl-CoA:NAD+ oxidoreductase (EC 1.1.1.157, 1.1.1.211, 1.1.1.35), encoded by Galf_1860.
- succinate(2-) + Ubiquinone <=> Ubiquinol + fumarate(2-) in the intracellular. Succinate:ubiquinone oxidoreductase (EC 1.3.5.1), encoded by Galf_1331 or Galf_1332 or Galf_1333 or Galf_1334.
- 4 H(+) + H2O + trans-glutaconyl-CoA <=> 3 H(+) + 2-Hydroxyglutaryl-CoA in the intracellular. R03937 (EC 4.2.1.-), encoded by MetaCyc_GHXI_2681_MONOMER.
- H(+) + CO(2) + reduced ferredoxin + acetyl-CoA(4-) <=> CoA + oxidized ferredoxin + pyruvate in the intracellular. pyruvate:ferredoxin 2-oxidoreductase (CoA-acetylating) (EC 1.2.7.-, 1.2.7.1), encoded by Galf_0060 or Galf_0061 or Galf_0062 or Galf_0424 or Galf_0602 or Galf_1644 or Galf_2670 or Galf_2671 or MetaCyc_GHXI_62_MONOMER.
- H(+) + 2 pyruvate <=> CO(2) + 2-acetyllactate in the intracellular. pyruvate:pyruvate acetaldehydetransferase (decarboxylating) (EC 2.2.1.6, 4.1.3.18), encoded by Galf_2517 or Galf_2518 or Galf_2847 or MetaCyc_GHXI_2574_MONOMER or MetaCyc_GHXI_2575_MONOMER.
- CoA + pyruvate <=> acetyl-CoA(4-) + formate in the intracellular. Acetyl-CoA:formate C-acetyltransferase (EC 1.97.1.4, 2.3.1.54), encoded by Galf_0602 or Galf_1644 or Galf_0060 or Galf_0061 or Galf_0062 or Galf_0424 or Galf_2670 or Galf_2671 or MetaCyc_GHXI_622_MONOMER or MetaCyc_GHXI_1691_MONOMER.

Genes: Galf_0060, Galf_0061, Galf_0062, Galf_0424, Galf_0602, Galf_1644, Galf_2670, Galf_2671, MetaCyc_GHXI_62_MONOMER, Galf_1865, Galf_1860, Galf_2517, Galf_2518, Galf_2847, MetaCyc_GHXI_2574_MONOMER, MetaCyc_GHXI_2575_MONOMER, MetaCyc_GHXI_622_MONOMER, MetaCyc_GHXI_1691_MONOMER, Galf_1331, Galf_1332, Galf_1333, Galf_1334, MetaCyc_GHXI_2681_MONOMER

Subsystem: Butanoate metabolism